Transport in Lentilactobacillus parabuchneri
Subsystem of Lactobacillus parabuchneri strain FAM23166 (Tjmoutinho/Lactobacillus), a genome-scale metabolic model of Lentilactobacillus parabuchneri. It holds 103 reactions and 100 genes.
The model file names no subsystems; reactions are grouped by the subsystem or pathway that their identifiers have in BiGG, VMH, KEGG or MetaCyc, so a group may be only a fragment of its pathway.

1. hydrogenase (ubiquinone-8: 2 protons), EC 1.18.99.1
   2 H+ [cytosol] + H2 [cytosol] + Ubiquinone-8 [cytosol] => 2 H+ [extracellular] + Ubiquinol-8 [cytosol]
   Genes: 152331_._23_._peg_._1722

2. L-methionine R-oxide transport via ABC system
   H2O [cytosol] + ATP [cytosol] + L-methionine R-oxide [extracellular] => ADP [cytosol] + Phosphate [cytosol] + H+ [cytosol] + L-methionine R-oxide [cytosol]
   Genes: (152331_._23_._peg_._1417 or 152331_._23_._peg_._23) and (152331_._23_._peg_._1418 or 152331_._23_._peg_._22)

3. Lead (Pb+2) ABC transporter
   H2O [cytosol] + ATP [cytosol] + Pb [cytosol] => ADP [cytosol] + Phosphate [cytosol] + H+ [cytosol] + Pb [extracellular]
   Genes: 152331_._23_._peg_._1554 or 152331_._23_._peg_._577 or 152331_._23_._peg_._720

4. glycine transport in/out via proton symport, EC 2.A.3.1.-
   Glycine [extracellular] + H+ [extracellular] <=> Glycine [cytosol] + H+ [cytosol]
   Genes: 152331_._23_._peg_._2067 or 152331_._23_._peg_._2505 or 152331_._23_._peg_._932

5. oligopeptide-transporting ATPase, EC 3.6.3.23, 3.A.1.5.-
   H2O [cytosol] + ATP [cytosol] + L-alanylglycine [extracellular] => ADP [cytosol] + Phosphate [cytosol] + H+ [cytosol] + L-alanylglycine [cytosol]
   Genes: (152331_._23_._peg_._1094 or 152331_._23_._peg_._1527) or (152331_._23_._peg_._1096 or 152331_._23_._peg_._1525) or (152331_._23_._peg_._1093 or 152331_._23_._peg_._1526) or (152331_._23_._peg_._1097 or 152331_._23_._peg_._1522 or 152331_._23_._peg_._1523 or 152331_._23_._peg_._2095 or 152331_._23_._peg_._2262 or 152331_._23_._peg_._632 or 152331_._23_._peg_._673 or 152331_._23_._peg_._697 or 152331_._23_._peg_._763 or 152331_._23_._peg_._770 or 152331_._23_._peg_._799 or 152331_._23_._peg_._826 or 152331_._23_._peg_._859)

6. Dipeptide transport via ABC system (ala-thr), EC 3.A.1.5.-
   H2O [cytosol] + ATP [cytosol] + ala-L-Thr-L [extracellular] => ADP [cytosol] + Phosphate [cytosol] + H+ [cytosol] + ala-L-Thr-L [cytosol]
   Genes: (152331_._23_._peg_._1094 or 152331_._23_._peg_._1527) or (152331_._23_._peg_._1096 or 152331_._23_._peg_._1525) or (152331_._23_._peg_._1093 or 152331_._23_._peg_._1526) or (152331_._23_._peg_._1097 or 152331_._23_._peg_._1522 or 152331_._23_._peg_._1523 or 152331_._23_._peg_._2095 or 152331_._23_._peg_._2262 or 152331_._23_._peg_._632 or 152331_._23_._peg_._673 or 152331_._23_._peg_._697 or 152331_._23_._peg_._763 or 152331_._23_._peg_._770 or 152331_._23_._peg_._799 or 152331_._23_._peg_._826 or 152331_._23_._peg_._859)

7. Dipeptide transport via ABC system (ala-glu), EC 3.A.1.5.-
   H2O [cytosol] + ATP [cytosol] + ala-L-glu-L [extracellular] => ADP [cytosol] + Phosphate [cytosol] + H+ [cytosol] + ala-L-glu-L [cytosol]
   Genes: (152331_._23_._peg_._1094 or 152331_._23_._peg_._1527) or (152331_._23_._peg_._1096 or 152331_._23_._peg_._1525) or (152331_._23_._peg_._1093 or 152331_._23_._peg_._1526) or (152331_._23_._peg_._1097 or 152331_._23_._peg_._1522 or 152331_._23_._peg_._1523 or 152331_._23_._peg_._2095 or 152331_._23_._peg_._2262 or 152331_._23_._peg_._632 or 152331_._23_._peg_._673 or 152331_._23_._peg_._697 or 152331_._23_._peg_._763 or 152331_._23_._peg_._770 or 152331_._23_._peg_._799 or 152331_._23_._peg_._826 or 152331_._23_._peg_._859)

8. salicin transport via PEP:Pyr PTS
   Phosphoenolpyruvate [cytosol] + Salicin [extracellular] <=> Pyruvate [cytosol] + Salicin-6P [cytosol]
   Genes: 152331_._23_._peg_._1711

9. D-glucosamine transport via PEP:Pyr PTS
   Phosphoenolpyruvate [cytosol] + GLUM [extracellular] <=> Pyruvate [cytosol] + D-Glucosamine phosphate [cytosol]
   Genes: 152331_._23_._peg_._1711

10. D-fructose transport via PEP:Pyr PTS
   Phosphoenolpyruvate [cytosol] + D-Fructose [extracellular] <=> Pyruvate [cytosol] + D-fructose-1-phosphate [cytosol]
   Genes: 152331_._23_._peg_._1711

11. mannitol transport via PEP:Pyr PTS
   Phosphoenolpyruvate [cytosol] + D-Mannitol [extracellular] <=> Pyruvate [cytosol] + D-mannitol-1-phosphate [cytosol]
   Genes: 152331_._23_._peg_._1711

12. maltose transport via PEP:Pyr PTS
   Phosphoenolpyruvate [cytosol] + Maltose [extracellular] <=> Pyruvate [cytosol] + maltose-6-phosphate [cytosol]
   Genes: 152331_._23_._peg_._1711

13. sucrose transport via PEP:Pyr PTS
   Phosphoenolpyruvate [cytosol] + Sucrose [extracellular] <=> Pyruvate [cytosol] + 6-Phosphosucrose [cytosol]
   Genes: 152331_._23_._peg_._1711 and 152331_._23_._peg_._980 and 152331_._23_._peg_._980

14. Galactitol transport via PEP:Pyr PTS
   Phosphoenolpyruvate [cytosol] + Dulcose [extracellular] <=> Pyruvate [cytosol] + Galactitol 1-phosphate [cytosol]
   Genes: 152331_._23_._peg_._1711

15. N-Acetyl-D-glucosamine transport via PEP:Pyr PTS
   Phosphoenolpyruvate [cytosol] + N-Acetyl-D-glucosamine [extracellular] <=> Pyruvate [cytosol] + N-Acetyl-D-glucosamine 6-phosphate [cytosol]
   Genes: 152331_._23_._peg_._1711

16. arbutin transport via PEP:Pyr PTS
   Phosphoenolpyruvate [cytosol] + Ursin [extracellular] <=> Pyruvate [cytosol] + Arbutin-6P [cytosol]
   Genes: 152331_._23_._peg_._1711

17. D-sorbitol transport via PEP:Pyr PTS
   Phosphoenolpyruvate [cytosol] + Sorbitol [extracellular] <=> Pyruvate [cytosol] + Sorbitol 6-phosphate [cytosol]
   Genes: 152331_._23_._peg_._1711

18. D-mannose transport via PEP:Pyr PTS
   Phosphoenolpyruvate [cytosol] + D-Mannose [extracellular] <=> Pyruvate [cytosol] + D-mannose-6-phosphate [cytosol]
   Genes: 152331_._23_._peg_._1858 or (152331_._23_._peg_._1711 and 152331_._23_._peg_._1856 and 152331_._23_._peg_._1856 and 152331_._23_._peg_._1857)

19. D-glucose transport via PEP:Pyr PTS
   D-Glucose [extracellular] + Phosphoenolpyruvate [cytosol] <=> Pyruvate [cytosol] + D-glucose-6-phosphate [cytosol]
   Genes: 152331_._23_._peg_._1711

20. trehalose transport via PEP:Pyr PTS
   Phosphoenolpyruvate [cytosol] + TRHL [extracellular] <=> Pyruvate [cytosol] + Trehalose 6-phosphate [cytosol]
   Genes: 152331_._23_._peg_._1711

21. Cadmium-translocating P-type ATPase, EC 3.6.3.3, 3.6.3.46, 3.A.3.-.-
   H2O [cytosol] + ATP [cytosol] + Cd2+ [cytosol] => ADP [cytosol] + Phosphate [cytosol] + H+ [cytosol] + Cd2+ [extracellular]
   Genes: 152331_._23_._peg_._1554 or 152331_._23_._peg_._577 or 152331_._23_._peg_._720

22. ATP phosphohydrolase (glycerol-3-phosphate-importing), EC 3.6.3.20, 7.6.2.j
   H2O [cytosol] + ATP [cytosol] + Glycerol-3-phosphate [extracellular] => ADP [cytosol] + Phosphate [cytosol] + H+ [cytosol] + Glycerol-3-phosphate [cytosol]
   Genes: 152331_._23_._peg_._778 or 152331_._23_._peg_._776 or 152331_._23_._peg_._777

23. glycerol-3-phosphate transport in via proton symport
   H+ [extracellular] + Glycerol-3-phosphate [extracellular] <=> H+ [cytosol] + Glycerol-3-phosphate [cytosol]
   Genes: 152331_._23_._peg_._2581

24. H2Ot5
   H2O [cytosol] => H2O [extracellular]

25. Na+/glutamate symport
   L-Glutamate [extracellular] + Na+ [extracellular] <=> L-Glutamate [cytosol] + Na+ [cytosol]
   Genes: 152331_._23_._peg_._1149

26. NAD(P) transhydrogenase, EC 1.6.1.1
   NADH [cytosol] + NADP [cytosol] + 2 H+ [extracellular] <=> NAD [cytosol] + NADPH [cytosol] + 2 H+ [cytosol]
   Genes: (152331_._23_._peg_._1501 or 152331_._23_._peg_._1502) and 152331_._23_._peg_._1503

27. L-arabinose transport via proton symport
   H+ [extracellular] + L-Arabinose [extracellular] <=> H+ [cytosol] + L-Arabinose [cytosol]
   Genes: 152331_._23_._peg_._739

28. oligopeptide-transporting ATPase, EC 3.6.3.23, 3.A.1.5.-
   H2O [cytosol] + ATP [cytosol] + Cys-Gly [extracellular] => ADP [cytosol] + Phosphate [cytosol] + H+ [cytosol] + Cys-Gly [cytosol]
   Genes: (152331_._23_._peg_._1094 or 152331_._23_._peg_._1527) or (152331_._23_._peg_._1096 or 152331_._23_._peg_._1525) or (152331_._23_._peg_._1093 or 152331_._23_._peg_._1526) or (152331_._23_._peg_._1097 or 152331_._23_._peg_._1522 or 152331_._23_._peg_._1523 or 152331_._23_._peg_._2095 or 152331_._23_._peg_._2262 or 152331_._23_._peg_._632 or 152331_._23_._peg_._673 or 152331_._23_._peg_._697 or 152331_._23_._peg_._763 or 152331_._23_._peg_._770 or 152331_._23_._peg_._799 or 152331_._23_._peg_._826 or 152331_._23_._peg_._859)

29. D-gluconate transport via proton symport, reversible
   H+ [extracellular] + GLCN [extracellular] <=> H+ [cytosol] + GLCN [cytosol]
   Genes: 152331_._23_._peg_._1683 or 152331_._23_._peg_._836

30. Ammonia transport via diffusion
   NH3 [extracellular] <=> NH3 [cytosol]
   Genes: 152331_._23_._peg_._536

31. arginine/ornithine antiporter
   L-Arginine [extracellular] + Ornithine [cytosol] <=> L-Arginine [cytosol] + Ornithine [extracellular]
   Genes: 152331_._23_._peg_._1471 or 152331_._23_._peg_._424 or 152331_._23_._peg_._801

32. oligopeptide-transporting ATPase, EC 3.6.3.23, 3.A.1.5.-
   H2O [cytosol] + ATP [cytosol] + Gly-Met [extracellular] => ADP [cytosol] + Phosphate [cytosol] + H+ [cytosol] + Gly-Met [cytosol]
   Genes: (152331_._23_._peg_._1094 or 152331_._23_._peg_._1527) or (152331_._23_._peg_._1096 or 152331_._23_._peg_._1525) or (152331_._23_._peg_._1093 or 152331_._23_._peg_._1526) or (152331_._23_._peg_._1097 or 152331_._23_._peg_._1522 or 152331_._23_._peg_._1523 or 152331_._23_._peg_._2095 or 152331_._23_._peg_._2262 or 152331_._23_._peg_._632 or 152331_._23_._peg_._673 or 152331_._23_._peg_._697 or 152331_._23_._peg_._763 or 152331_._23_._peg_._770 or 152331_._23_._peg_._799 or 152331_._23_._peg_._826 or 152331_._23_._peg_._859)

33. phosphate-transporting ATPase, EC 3.6.3.27, 3.A.1.7.-, 7.3.2.1
   H2O [cytosol] + ATP [cytosol] + Phosphate [extracellular] <=> ADP [cytosol] + 2 Phosphate [cytosol] + H+ [cytosol]
   Genes: (152331_._23_._peg_._1225 or 152331_._23_._peg_._1923 or 152331_._23_._peg_._971) and (152331_._23_._peg_._1924 or 152331_._23_._peg_._972) and (152331_._23_._peg_._1925 or 152331_._23_._peg_._973) and (152331_._23_._peg_._1926 or 152331_._23_._peg_._1927 or 152331_._23_._peg_._974 or 152331_._23_._peg_._975)

34. nonpolar-amino-acid-transporting ATPase, EC 3.6.3.22
   H2O [cytosol] + ATP [cytosol] + L-Methionine [extracellular] => ADP [cytosol] + Phosphate [cytosol] + L-Methionine [cytosol] + H+ [cytosol]
   Genes: (152331_._23_._peg_._1417 or 152331_._23_._peg_._23) and (152331_._23_._peg_._1418 or 152331_._23_._peg_._22)

35. cytochrome oxidase bo3 (ubiquinol-8: 2.5 protons)
   0.5 O2 [cytosol] + 2.5 H+ [cytosol] + Ubiquinol-8 [cytosol] => H2O [cytosol] + 2.5 H+ [extracellular] + Ubiquinone-8 [cytosol]
   Genes: 152331_._23_._peg_._1722 and 152331_._23_._peg_._1723

36. zinc transport via ABC system, EC 3.A.1.15.-, 7.2.2.s
   H2O [cytosol] + ATP [cytosol] + Zn2+ [extracellular] => ADP [cytosol] + Phosphate [cytosol] + Zn2+ [cytosol] + H+ [cytosol]
   Genes: 152331_._23_._peg_._1742

37. oligopeptide-transporting ATPase, EC 3.6.3.23, 3.A.1.5.-
   H2O [cytosol] + ATP [cytosol] + ala-L-asp-L [extracellular] => ADP [cytosol] + Phosphate [cytosol] + H+ [cytosol] + ala-L-asp-L [cytosol]
   Genes: (152331_._23_._peg_._1094 or 152331_._23_._peg_._1527) or (152331_._23_._peg_._1096 or 152331_._23_._peg_._1525) or (152331_._23_._peg_._1093 or 152331_._23_._peg_._1526) or (152331_._23_._peg_._1097 or 152331_._23_._peg_._1522 or 152331_._23_._peg_._1523 or 152331_._23_._peg_._2095 or 152331_._23_._peg_._2262 or 152331_._23_._peg_._632 or 152331_._23_._peg_._673 or 152331_._23_._peg_._697 or 152331_._23_._peg_._763 or 152331_._23_._peg_._770 or 152331_._23_._peg_._799 or 152331_._23_._peg_._826 or 152331_._23_._peg_._859)

38. 2-dehydro-3-deoxy-D-gluconate transport via proton symport, reversible
   H+ [extracellular] + 2-keto-3-deoxygluconate [extracellular] <=> H+ [cytosol] + 2-keto-3-deoxygluconate [cytosol]
   Genes: 152331_._23_._peg_._830

39. Gly-Phe ABC transporters, EC 3.A.1.5.-
   H2O [cytosol] + ATP [cytosol] + Gly-Phe [extracellular] => ADP [cytosol] + Phosphate [cytosol] + H+ [cytosol] + Gly-Phe [cytosol]
   Genes: (152331_._23_._peg_._1094 or 152331_._23_._peg_._1527) or (152331_._23_._peg_._1096 or 152331_._23_._peg_._1525) or (152331_._23_._peg_._1093 or 152331_._23_._peg_._1526) or (152331_._23_._peg_._1097 or 152331_._23_._peg_._1522 or 152331_._23_._peg_._1523 or 152331_._23_._peg_._2095 or 152331_._23_._peg_._2262 or 152331_._23_._peg_._632 or 152331_._23_._peg_._673 or 152331_._23_._peg_._697 or 152331_._23_._peg_._763 or 152331_._23_._peg_._770 or 152331_._23_._peg_._799 or 152331_._23_._peg_._826 or 152331_._23_._peg_._859)

40. D-serine transport via proton symport, EC 2.A.3.1.-
   H+ [extracellular] + D-Serine [extracellular] <=> H+ [cytosol] + D-Serine [cytosol]
   Genes: 152331_._23_._peg_._2067 or 152331_._23_._peg_._2505 or 152331_._23_._peg_._932

41. SERt2, EC 2.A.42.-.-
   L-Serine [extracellular] + H+ [extracellular] <=> L-Serine [cytosol] + H+ [cytosol]
   Genes: 152331_._23_._peg_._2067 or 152331_._23_._peg_._2505 or 152331_._23_._peg_._932

42. D-xylose transport in via proton symport
   H+ [extracellular] + Xylose [extracellular] <=> H+ [cytosol] + Xylose [cytosol]
   Genes: 152331_._23_._peg_._739 or (152331_._23_._peg_._1491 or 152331_._23_._peg_._495) or 152331_._23_._peg_._1237

43. D-methionine transport via ABC system, EC 7.4.2.j
   H2O [cytosol] + ATP [cytosol] + D-Methionine [extracellular] => ADP [cytosol] + Phosphate [cytosol] + H+ [cytosol] + D-Methionine [cytosol]
   Genes: (152331_._23_._peg_._1417 or 152331_._23_._peg_._23) and (152331_._23_._peg_._1418 or 152331_._23_._peg_._22)

44. Butyro-betaine ABC transport
   H2O [cytosol] + ATP [cytosol] + Butyro-betaine [extracellular] => ADP [cytosol] + Phosphate [cytosol] + H+ [cytosol] + Butyro-betaine [cytosol]
   Genes: (152331_._23_._peg_._1337 or 152331_._23_._peg_._1660) and (152331_._23_._peg_._1337 or 152331_._23_._peg_._1661) and 152331_._23_._peg_._1659

45. Gly-Cys ABC transporters, EC 3.A.1.5.-
   H2O [cytosol] + ATP [cytosol] + Gly-Cys [extracellular] => ADP [cytosol] + Phosphate [cytosol] + H+ [cytosol] + Gly-Cys [cytosol]
   Genes: (152331_._23_._peg_._1094 or 152331_._23_._peg_._1527) or (152331_._23_._peg_._1096 or 152331_._23_._peg_._1525) or (152331_._23_._peg_._1093 or 152331_._23_._peg_._1526) or (152331_._23_._peg_._1097 or 152331_._23_._peg_._1522 or 152331_._23_._peg_._1523 or 152331_._23_._peg_._2095 or 152331_._23_._peg_._2262 or 152331_._23_._peg_._632 or 152331_._23_._peg_._673 or 152331_._23_._peg_._697 or 152331_._23_._peg_._763 or 152331_._23_._peg_._770 or 152331_._23_._peg_._799 or 152331_._23_._peg_._826 or 152331_._23_._peg_._859)

46. Xanthine ion-coupled transport, EC 2.A.40.-.-
   H+ [extracellular] + XAN [extracellular] <=> H+ [cytosol] + XAN [cytosol]
   Genes: 152331_._23_._peg_._291 or 152331_._23_._peg_._433

47. oligopeptide-transporting ATPase, EC 3.6.3.23, 3.A.1.5.-
   H2O [cytosol] + ATP [cytosol] + Gly-Gln [extracellular] => ADP [cytosol] + Phosphate [cytosol] + H+ [cytosol] + Gly-Gln [cytosol]
   Genes: (152331_._23_._peg_._1094 or 152331_._23_._peg_._1527) or (152331_._23_._peg_._1096 or 152331_._23_._peg_._1525) or (152331_._23_._peg_._1093 or 152331_._23_._peg_._1526) or (152331_._23_._peg_._1097 or 152331_._23_._peg_._1522 or 152331_._23_._peg_._1523 or 152331_._23_._peg_._2095 or 152331_._23_._peg_._2262 or 152331_._23_._peg_._632 or 152331_._23_._peg_._673 or 152331_._23_._peg_._697 or 152331_._23_._peg_._763 or 152331_._23_._peg_._770 or 152331_._23_._peg_._799 or 152331_._23_._peg_._826 or 152331_._23_._peg_._859)

48. allantoin transport in via proton symport
   H+ [extracellular] + Allantoin [extracellular] <=> H+ [cytosol] + Allantoin [cytosol]
   Genes: 152331_._23_._peg_._1266 or 152331_._23_._peg_._561

49. riboflavin transport in via proton symport
   H+ [extracellular] + Riboflavin [extracellular] <=> H+ [cytosol] + Riboflavin [cytosol]
   Genes: 152331_._23_._peg_._2421

50. D-alanine transport via proton symport, EC 2.A.3.1.-
   H+ [extracellular] + D-Alanine [extracellular] <=> H+ [cytosol] + D-Alanine [cytosol]
   Genes: (152331_._23_._peg_._2067 or 152331_._23_._peg_._2505 or 152331_._23_._peg_._932) or (152331_._23_._peg_._2067 or 152331_._23_._peg_._2505 or 152331_._23_._peg_._932)

51. D-galactose transport in via proton symport
   H+ [extracellular] + Galactose [extracellular] <=> H+ [cytosol] + Galactose [cytosol]
   Genes: 152331_._23_._peg_._739 or 152331_._23_._peg_._854

52. cytosine transport in via proton symport
   H+ [extracellular] + Cytosine [extracellular] <=> H+ [cytosol] + Cytosine [cytosol]
   Genes: 152331_._23_._peg_._1266 or 152331_._23_._peg_._561

53. Thiamine transporter
   H+ [extracellular] + Thiamin [extracellular] <=> H+ [cytosol] + Thiamin [cytosol]
   Genes: 152331_._23_._peg_._1266 or 152331_._23_._peg_._561

54. L-lysine reversible transport via proton symport
   L-Lysine [extracellular] + H+ [extracellular] <=> L-Lysine [cytosol] + H+ [cytosol]
   Genes: 152331_._23_._peg_._1600

55. Glycine betaine transport via ABC system, EC 3.A.1.12.-
   H2O [cytosol] + ATP [cytosol] + BET [extracellular] => ADP [cytosol] + Phosphate [cytosol] + H+ [cytosol] + BET [cytosol]
   Genes: ((152331_._23_._peg_._1337 or 152331_._23_._peg_._1660) and (152331_._23_._peg_._1337 or 152331_._23_._peg_._1661) and 152331_._23_._peg_._1659) or 152331_._23_._peg_._1659

56. Gly-Try ABC transporters, EC 3.A.1.5.-
   H2O [cytosol] + ATP [cytosol] + Gly-Tyr [extracellular] => ADP [cytosol] + Phosphate [cytosol] + H+ [cytosol] + Gly-Tyr [cytosol]
   Genes: (152331_._23_._peg_._1094 or 152331_._23_._peg_._1527) or (152331_._23_._peg_._1096 or 152331_._23_._peg_._1525) or (152331_._23_._peg_._1093 or 152331_._23_._peg_._1526) or (152331_._23_._peg_._1097 or 152331_._23_._peg_._1522 or 152331_._23_._peg_._1523 or 152331_._23_._peg_._2095 or 152331_._23_._peg_._2262 or 152331_._23_._peg_._632 or 152331_._23_._peg_._673 or 152331_._23_._peg_._697 or 152331_._23_._peg_._763 or 152331_._23_._peg_._770 or 152331_._23_._peg_._799 or 152331_._23_._peg_._826 or 152331_._23_._peg_._859)

57. ATP phosphohydrolase (ferric-ion-transporting), EC 3.6.3.30, 7.2.2.e
   H2O [cytosol] + ATP [cytosol] + fe3 [extracellular] => ADP [cytosol] + Phosphate [cytosol] + H+ [cytosol] + fe3 [cytosol]

58. Proton sodium antiport
   H+ [cytosol] + Na+ [extracellular] <=> H+ [extracellular] + Na+ [cytosol]
   Genes: (152331_._23_._peg_._1505 or 152331_._23_._peg_._990) or (152331_._23_._peg_._1296 or 152331_._23_._peg_._2043 or 152331_._23_._peg_._2237) or (152331_._23_._peg_._1296 or 152331_._23_._peg_._2043 or 152331_._23_._peg_._2237)

59. manganese transport in via proton symport, EC 2.A.55.-.-
   Mn2+ [extracellular] + H+ [extracellular] => Mn2+ [cytosol] + H+ [cytosol]
   Genes: 152331_._23_._peg_._2565 or 152331_._23_._peg_._289 or 152331_._23_._peg_._545 or 152331_._23_._peg_._748 or 152331_._23_._peg_._766

60. cobalt transport in/out via permease (no H+)
   Co2+ [cytosol] <=> Co2+ [extracellular]
   Genes: 152331_._23_._peg_._2068 or 152331_._23_._peg_._2668 or 152331_._23_._peg_._288

61. arsenobetaine transport in via ABC system
   H2O [cytosol] + ATP [cytosol] + ARSENOBETAINE [extracellular] => ADP [cytosol] + Phosphate [cytosol] + H+ [cytosol] + ARSENOBETAINE [cytosol]
   Genes: (152331_._23_._peg_._1337 or 152331_._23_._peg_._1660) and (152331_._23_._peg_._1337 or 152331_._23_._peg_._1661) and 152331_._23_._peg_._1659

62. L-methionine S-oxide transport via ABC system
   H2O [cytosol] + ATP [cytosol] + L-Methionine S-oxide [extracellular] => ADP [cytosol] + Phosphate [cytosol] + H+ [cytosol] + L-Methionine S-oxide [cytosol]
   Genes: (152331_._23_._peg_._1417 or 152331_._23_._peg_._23) and (152331_._23_._peg_._1418 or 152331_._23_._peg_._22)

63. Transport of a-ketoglutarate, extracellular, EC 2.A.1.6.-
   2-Oxoglutarate [extracellular] + H+ [extracellular] <=> 2-Oxoglutarate [cytosol] + H+ [cytosol]
   Genes: 152331_._23_._peg_._742

64. Mercury (Hg+2) ABC transporter
   H2O [cytosol] + ATP [cytosol] + Hg2+ [cytosol] => ADP [cytosol] + Phosphate [cytosol] + H+ [cytosol] + Hg2+ [extracellular]
   Genes: 152331_._23_._peg_._1554 or 152331_._23_._peg_._577 or 152331_._23_._peg_._720

65. oligopeptide-transporting ATPase, EC 3.6.3.23, 3.A.1.5.-
   H2O [cytosol] + ATP [cytosol] + Ala-Leu [extracellular] => ADP [cytosol] + Phosphate [cytosol] + H+ [cytosol] + Ala-Leu [cytosol]
   Genes: (152331_._23_._peg_._1094 or 152331_._23_._peg_._1527) or (152331_._23_._peg_._1096 or 152331_._23_._peg_._1525) or (152331_._23_._peg_._1093 or 152331_._23_._peg_._1526) or (152331_._23_._peg_._1097 or 152331_._23_._peg_._1522 or 152331_._23_._peg_._1523 or 152331_._23_._peg_._2095 or 152331_._23_._peg_._2262 or 152331_._23_._peg_._632 or 152331_._23_._peg_._673 or 152331_._23_._peg_._697 or 152331_._23_._peg_._763 or 152331_._23_._peg_._770 or 152331_._23_._peg_._799 or 152331_._23_._peg_._826 or 152331_._23_._peg_._859)

66. oligopeptide-transporting ATPase, EC 3.6.3.23
   H2O [cytosol] + ATP [cytosol] + gly-asp-L [extracellular] => ADP [cytosol] + Phosphate [cytosol] + H+ [cytosol] + gly-asp-L [cytosol]
   Genes: (152331_._23_._peg_._1094 or 152331_._23_._peg_._1527) or (152331_._23_._peg_._1096 or 152331_._23_._peg_._1525) or (152331_._23_._peg_._1093 or 152331_._23_._peg_._1526) or (152331_._23_._peg_._1097 or 152331_._23_._peg_._1522 or 152331_._23_._peg_._1523 or 152331_._23_._peg_._2095 or 152331_._23_._peg_._2262 or 152331_._23_._peg_._632 or 152331_._23_._peg_._673 or 152331_._23_._peg_._697 or 152331_._23_._peg_._763 or 152331_._23_._peg_._770 or 152331_._23_._peg_._799 or 152331_._23_._peg_._826 or 152331_._23_._peg_._859)

67. cytochrome oxidase bd (menaquinol-8: 2 protons)
   0.5 O2 [cytosol] + 2 H+ [cytosol] + Menaquinol 8 [cytosol] => H2O [cytosol] + 2 H+ [extracellular] + Menaquinone 8 [cytosol]
   Genes: 152331_._23_._peg_._1722 or 152331_._23_._peg_._1723

68. Hypoxanthine ion-coupled transport
   H+ [extracellular] + HYXN [extracellular] <=> H+ [cytosol] + HYXN [cytosol]
   Genes: 152331_._23_._peg_._1130

69. Crotono-betaine ABC transport
   H2O [cytosol] + ATP [cytosol] + crotonobetaine [extracellular] => ADP [cytosol] + Phosphate [cytosol] + H+ [cytosol] + crotonobetaine [cytosol]
   Genes: (152331_._23_._peg_._1337 or 152331_._23_._peg_._1660) and (152331_._23_._peg_._1337 or 152331_._23_._peg_._1661) and 152331_._23_._peg_._1659

70. Dipeptide transport via ABC system (gly-pro-L), EC 3.A.1.5.-
   H2O [cytosol] + ATP [cytosol] + gly-pro-L [extracellular] => ADP [cytosol] + Phosphate [cytosol] + H+ [cytosol] + gly-pro-L [cytosol]
   Genes: (152331_._23_._peg_._1094 or 152331_._23_._peg_._1527) or (152331_._23_._peg_._1096 or 152331_._23_._peg_._1525) or (152331_._23_._peg_._1093 or 152331_._23_._peg_._1526) or (152331_._23_._peg_._1097 or 152331_._23_._peg_._1522 or 152331_._23_._peg_._1523 or 152331_._23_._peg_._2095 or 152331_._23_._peg_._2262 or 152331_._23_._peg_._632 or 152331_._23_._peg_._673 or 152331_._23_._peg_._697 or 152331_._23_._peg_._763 or 152331_._23_._peg_._770 or 152331_._23_._peg_._799 or 152331_._23_._peg_._826 or 152331_._23_._peg_._859)

71. Gly-Leu ABC transporters, EC 3.A.1.5.-
   H2O [cytosol] + ATP [cytosol] + Gly-Leu [extracellular] => ADP [cytosol] + Phosphate [cytosol] + H+ [cytosol] + Gly-Leu [cytosol]
   Genes: (152331_._23_._peg_._1094 or 152331_._23_._peg_._1527) or (152331_._23_._peg_._1096 or 152331_._23_._peg_._1525) or (152331_._23_._peg_._1093 or 152331_._23_._peg_._1526) or (152331_._23_._peg_._1097 or 152331_._23_._peg_._1522 or 152331_._23_._peg_._1523 or 152331_._23_._peg_._2095 or 152331_._23_._peg_._2262 or 152331_._23_._peg_._632 or 152331_._23_._peg_._673 or 152331_._23_._peg_._697 or 152331_._23_._peg_._763 or 152331_._23_._peg_._770 or 152331_._23_._peg_._799 or 152331_._23_._peg_._826 or 152331_._23_._peg_._859)

72. Biotin ABC transporter
   H2O [cytosol] + ATP [cytosol] + BIOT [extracellular] => ADP [cytosol] + Phosphate [cytosol] + H+ [cytosol] + BIOT [cytosol]
   Genes: 152331_._23_._peg_._1681

73. O2 transport via diffusion
   O2 [extracellular] <=> O2 [cytosol]

74. Dipeptide transport via ABC system (gly-glu)
   H2O [cytosol] + ATP [cytosol] + gly-glu-L [extracellular] => ADP [cytosol] + Phosphate [cytosol] + H+ [cytosol] + gly-glu-L [cytosol]
   Genes: (152331_._23_._peg_._1094 or 152331_._23_._peg_._1527) or (152331_._23_._peg_._1096 or 152331_._23_._peg_._1525) or (152331_._23_._peg_._1093 or 152331_._23_._peg_._1526) or (152331_._23_._peg_._1097 or 152331_._23_._peg_._1522 or 152331_._23_._peg_._1523 or 152331_._23_._peg_._2095 or 152331_._23_._peg_._2262 or 152331_._23_._peg_._632 or 152331_._23_._peg_._673 or 152331_._23_._peg_._697 or 152331_._23_._peg_._763 or 152331_._23_._peg_._770 or 152331_._23_._peg_._799 or 152331_._23_._peg_._826 or 152331_._23_._peg_._859)

75. oligopeptide-transporting ATPase, EC 3.6.3.23, 3.A.1.5.-
   H2O [cytosol] + ATP [cytosol] + Ala-Gln [extracellular] => ADP [cytosol] + Phosphate [cytosol] + H+ [cytosol] + Ala-Gln [cytosol]
   Genes: (152331_._23_._peg_._1094 or 152331_._23_._peg_._1527) or (152331_._23_._peg_._1096 or 152331_._23_._peg_._1525) or (152331_._23_._peg_._1093 or 152331_._23_._peg_._1526) or (152331_._23_._peg_._1097 or 152331_._23_._peg_._1522 or 152331_._23_._peg_._1523 or 152331_._23_._peg_._2095 or 152331_._23_._peg_._2262 or 152331_._23_._peg_._632 or 152331_._23_._peg_._673 or 152331_._23_._peg_._697 or 152331_._23_._peg_._763 or 152331_._23_._peg_._770 or 152331_._23_._peg_._799 or 152331_._23_._peg_._826 or 152331_._23_._peg_._859)

76. Uracil permease, EC 2.A.40.-.-
   H+ [extracellular] + Uracil [extracellular] <=> H+ [cytosol] + Uracil [cytosol]
   Genes: (152331_._23_._peg_._1266 or 152331_._23_._peg_._561) or 152331_._23_._peg_._1463

77. ATP phosphohydrolase (polar-amino-acid-importing), EC 3.6.3.21, 7.4.2.1
   H2O [cytosol] + ATP [cytosol] + L-Glutamine [extracellular] => ADP [cytosol] + Phosphate [cytosol] + L-Glutamine [cytosol] + H+ [cytosol]
   Genes: 152331_._23_._peg_._1512

78. Dipeptide transport via ABC system (met-ala), EC 3.A.1.5.-
   H2O [cytosol] + ATP [cytosol] + met-L-ala-L [extracellular] => ADP [cytosol] + Phosphate [cytosol] + H+ [cytosol] + met-L-ala-L [cytosol]
   Genes: (152331_._23_._peg_._1094 or 152331_._23_._peg_._1527) or (152331_._23_._peg_._1096 or 152331_._23_._peg_._1525) or (152331_._23_._peg_._1093 or 152331_._23_._peg_._1526) or (152331_._23_._peg_._1097 or 152331_._23_._peg_._1522 or 152331_._23_._peg_._1523 or 152331_._23_._peg_._2095 or 152331_._23_._peg_._2262 or 152331_._23_._peg_._632 or 152331_._23_._peg_._673 or 152331_._23_._peg_._697 or 152331_._23_._peg_._763 or 152331_._23_._peg_._770 or 152331_._23_._peg_._799 or 152331_._23_._peg_._826 or 152331_._23_._peg_._859)

79. Dipeptide transport via ABC system (gly-asn), EC 3.A.1.5.-
   H2O [cytosol] + ATP [cytosol] + gly-asn-L [extracellular] => ADP [cytosol] + Phosphate [cytosol] + H+ [cytosol] + gly-asn-L [cytosol]
   Genes: (152331_._23_._peg_._1094 or 152331_._23_._peg_._1527) or (152331_._23_._peg_._1096 or 152331_._23_._peg_._1525) or (152331_._23_._peg_._1093 or 152331_._23_._peg_._1526) or (152331_._23_._peg_._1097 or 152331_._23_._peg_._1522 or 152331_._23_._peg_._1523 or 152331_._23_._peg_._2095 or 152331_._23_._peg_._2262 or 152331_._23_._peg_._632 or 152331_._23_._peg_._673 or 152331_._23_._peg_._697 or 152331_._23_._peg_._763 or 152331_._23_._peg_._770 or 152331_._23_._peg_._799 or 152331_._23_._peg_._826 or 152331_._23_._peg_._859)

80. Potassium uptake, EC 1.A.1.-.-
   K+ [extracellular] <=> K+ [cytosol]
   Genes: 152331_._23_._peg_._2518

81. Lactose transport via proton symport
   H+ [extracellular] + LACT [extracellular] <=> H+ [cytosol] + LACT [cytosol]
   Genes: 152331_._23_._peg_._1481

82. oligopeptide-transporting ATPase, EC 3.6.3.23, 3.A.1.5.-
   H2O [cytosol] + ATP [cytosol] + Ala-His [extracellular] => ADP [cytosol] + Phosphate [cytosol] + H+ [cytosol] + Ala-His [cytosol]
   Genes: (152331_._23_._peg_._1094 or 152331_._23_._peg_._1527) or (152331_._23_._peg_._1096 or 152331_._23_._peg_._1525) or (152331_._23_._peg_._1093 or 152331_._23_._peg_._1526) or (152331_._23_._peg_._1097 or 152331_._23_._peg_._1522 or 152331_._23_._peg_._1523 or 152331_._23_._peg_._2095 or 152331_._23_._peg_._2262 or 152331_._23_._peg_._632 or 152331_._23_._peg_._673 or 152331_._23_._peg_._697 or 152331_._23_._peg_._763 or 152331_._23_._peg_._770 or 152331_._23_._peg_._799 or 152331_._23_._peg_._826 or 152331_._23_._peg_._859)

83. thiamine transport via ABC system, EC 7.6.2.p
   H2O [cytosol] + ATP [cytosol] + Thiamin [extracellular] => ADP [cytosol] + Phosphate [cytosol] + H+ [cytosol] + Thiamin [cytosol]
   Genes: 152331_._23_._peg_._1380 and 152331_._23_._peg_._1381

84. CO2 transporter via diffusion
   CO2 [extracellular] <=> CO2 [cytosol]

85. sulfate transport in via proton symport, EC 2.A.53.-.-
   Sulfate [extracellular] + H+ [extracellular] => Sulfate [cytosol] + H+ [cytosol]

86. Octadecanoate transport via proton symport
   H+ [extracellular] + ocdca [extracellular] => H+ [cytosol] + ocdca [cytosol]

87. Menaquinone transport
   Menaquinone 7 [extracellular] => Menaquinone 7 [cytosol]

88. L-valine transport in via proton symport
   H+ [extracellular] + L-Valine [extracellular] => H+ [cytosol] + L-Valine [cytosol]

89. Heme transport via ABC system
   H2O [cytosol] + ATP [cytosol] + Heme [extracellular] => ADP [cytosol] + Phosphate [cytosol] + Heme [cytosol] + H+ [cytosol]

90. folate transport via proton simport
   H+ [extracellular] + Folate [extracellular] => H+ [cytosol] + Folate [cytosol]

91. Dinucleoside transport (dGTP)
   dGTP [extracellular] => dGTP [cytosol]

92. nonpolar-amino-acid-transporting ATPase, EC 3.6.3.22
   H2O [cytosol] + ATP [cytosol] + L-Isoleucine [extracellular] => ADP [cytosol] + Phosphate [cytosol] + H+ [cytosol] + L-Isoleucine [cytosol]

93. spermidine transport via ABC system, EC 3.6.3.31
   H2O [cytosol] + ATP [cytosol] + Spermidine [extracellular] => ADP [cytosol] + Phosphate [cytosol] + H+ [cytosol] + Spermidine [cytosol]

94. chlorideion transport out via diffusion
   Cl- [extracellular] => Cl- [cytosol]

95. calcium transport in/out via proton antiporter, EC 2.A.19.-.-
   Ca2+ [extracellular] + H+ [cytosol] => Ca2+ [cytosol] + H+ [extracellular]

96. NADH dehydrogenase (demethylmenaquinone-8 & 2.8 protons), EC 1.6.5.3
   NAD [cytosol] + 2.8 H+ [extracellular] + 2-Demethylmenaquinol 8 [cytosol] => NADH [cytosol] + 3.8 H+ [cytosol] + 2-Demethylmenaquinone 8 [cytosol]

97. NMN permease
   Nicotinamide ribonucleotide [extracellular] => Nicotinamide ribonucleotide [cytosol]

98. Pantothenate sodium symporter
   PAN [extracellular] + Na+ [extracellular] => PAN [cytosol] + Na+ [cytosol]

99. 4-Hydroxybenzoate transport via proton symport
   H+ [extracellular] + 4-Hydroxybenzoate [extracellular] => H+ [cytosol] + 4-Hydroxybenzoate [cytosol]

100. Copper transport via ABC system
   H2O [cytosol] + ATP [cytosol] + Cu2+ [extracellular] => ADP [cytosol] + Phosphate [cytosol] + Cu2+ [cytosol] + H+ [cytosol]
   Genes: 152331_._23_._peg_._1554 or 152331_._23_._peg_._577 or 152331_._23_._peg_._720

101. Copper-transporting ATPase, EC 3.6.3.-, 3.6.3.4, 3.A.3.-.-
   H2O [cytosol] + ATP [cytosol] + Cu2+ [cytosol] => ADP [cytosol] + Phosphate [cytosol] + Cu2+ [extracellular] + H+ [cytosol]
   Genes: 152331_._23_._peg_._1554 or 152331_._23_._peg_._577 or 152331_._23_._peg_._720

102. Mg2+-importing ATPase, EC 3.6.3.2, 7.2.2.m
   H2O [cytosol] + ATP [cytosol] + Mg [extracellular] => ADP [cytosol] + Phosphate [cytosol] + H+ [cytosol] + Mg [cytosol]

103. magnesium transport in/out via permease (no H+), EC 1.A.35.-.-
   Mg [cytosol] <=> Mg [extracellular]
   Genes: 152331_._23_._peg_._2068 or 152331_._23_._peg_._2668 or 152331_._23_._peg_._288